Ribosome - Bacillus subtilis subsp. spizizenii W23
KEGG pathway bss03010
Organism: Bacillus subtilis subsp. spizizenii W23 (Prokaryotes > Bacteria > Bacilli > Bacillus)
Derived from the reference map by orthology, which does not show that the pathway is active here.
Class: Genetic Information Processing > Translation

[Genes]
* ypfD (BSUW23_11235): RNA degradation presenting factor [K02945]
* rpsB (BSUW23_08495): 30S ribosomal protein S2 [K02967]
* rpsC (BSUW23_00620): 30S ribosomal protein S3 [K02982]
* rpsD (BSUW23_14370): 30S ribosomal protein S4 [K02986]
* rpsE (BSUW23_00675): 30S ribosomal protein S5 [K02988]
* rpsF (BSUW23_20375): ribosomal protein S6 [K02990]
* rpsG (BSUW23_00565): 30S ribosomal protein S7 [K02992]
* rpsH (BSUW23_00660): 30S ribosomal protein S8 [K02994]
* rpsI (BSUW23_00760): 30S ribosomal protein S9 [K02996]
* rpsJ (BSUW23_00585): 30S ribosomal protein S10 [K02946]
* rpsK (BSUW23_00720): 30S ribosomal protein S11 [K02948]
* rpsL (BSUW23_00560): 30S ribosomal protein S12 [K02950]
* rpsM (BSUW23_00715): 30S ribosomal protein S13 [K02952]
* rpsNA (BSUW23_00655): 30S ribosomal protein S14 [K02954]
* rpsN (BSUW23_04475): 30S ribosomal protein S14 [K02954]
* rpsO (BSUW23_08590): 30S ribosomal protein S15 [K02956]
* rpsP (BSUW23_08235): 30S ribosomal protein S16 [K02959]
* rpsQ (BSUW23_00635): 30S ribosomal protein S17 [K02961]
* rpsR (BSUW23_20365): 30S ribosomal protein S18 [K02963]
* rpsS (BSUW23_00610): 30S ribosomal protein S19 [K02965]
* rpsT (BSUW23_12665): 30S ribosomal protein S20 [K02968]
* rpsU (BSUW23_12595): 30S ribosomal protein S21 [K02970]
* rplA (BSUW23_00525): 50S ribosomal protein L1 [K02863]
* rplB (BSUW23_00605): 50S ribosomal protein L2 [K02886]
* rplC (BSUW23_00590): 50S ribosomal protein L3 [K02906]
* rplD (BSUW23_00595): 50S ribosomal protein L4 [K02926]
* rplE (BSUW23_00650): 50S ribosomal protein L5 [K02931]
* rplF (BSUW23_00665): 50S ribosomal protein L6 [K02933]
* rplL (BSUW23_00535): 50S ribosomal protein L7/L12 [K02935]
* rplI (BSUW23_20210): 50S ribosomal protein L9 [K02939]
* rplJ (BSUW23_00530): 50S ribosomal protein L10 [K02864]
* rplK (BSUW23_00520): 50S ribosomal protein L11 [K02867]
* rplM (BSUW23_00755): 50S ribosomal protein L13 [K02871]
* rplNA (BSUW23_00640): 50S ribosomal protein L14 [K02874]
* rplO (BSUW23_00685): 50S ribosomal protein L15 [K02876]
* rplP (BSUW23_00625): 50S ribosomal protein L16 [K02878]
* rplQ (BSUW23_00730): 50S ribosomal protein L17 [K02879]
* rplR (BSUW23_00670): 50S ribosomal protein L18 [K02881]
* rplS (BSUW23_08260): 50S ribosomal protein L19 [K02884]
* rplT (BSUW23_14020): 50S ribosomal protein L20 [K02887]
* rplU (BSUW23_13540): 50S ribosomal protein L21 [K02888]
* rplV (BSUW23_00615): 50S ribosomal protein L22 [K02890]
* rplW (BSUW23_00600): 50S ribosomal protein L23 [K02892]
* rplX (BSUW23_00645): 50S ribosomal protein L24 [K02895]
* ctc (BSUW23_00270): 50S ribosomal protein L25/general stress protein Ctc [K02897]
* rpmA (BSUW23_13530): 50S ribosomal protein L27 [K02899]
* rpmB (BSUW23_08140): 50S ribosomal protein L28 [K02902]
* rpmC (BSUW23_00630): 50S ribosomal protein L29 [K02904]
* rpmD (BSUW23_00680): 50S ribosomal protein L30 [K02907]
* rpmE2 (BSUW23_14900): 50S ribosomal protein L31 type B [K02909]
* rpmE (BSUW23_18300): 50S ribosomal protein L31 [K02909]
* rpmF (BSUW23_07765): 50S ribosomal protein L32 [K02911]
* BSUW23_11775: putative 50S ribosomal protein L33 [K02913]
* rpmGB (BSUW23_00505): 50S ribosomal protein L33 [K02913]
* rpmGA (BSUW23_12345): 50S ribosomal protein L33 [K02913]
* rmpH (BSUW23_20455): ribosomal protein L34 [K02914]
* rpmI (BSUW23_14025): 50S ribosomal protein L35 [K02916]
* rpmJ (BSUW23_00710): 50S ribosomal protein L36 [K02919]
* rplGB (BSUW23_00555): putative ribosomal protein L7Ae-like protein [K07590]
* BSUW23_r20632: 16S ribosomal RNA [K01977]
* BSUW23_r20636: 16S ribosomal RNA [K01977]
* BSUW23_r20644: 16S ribosomal RNA [K01977]
* BSUW23_r20634: 16S ribosomal RNA [K01977]
* BSUW23_r20646: 16S ribosomal RNA [K01977]
* BSUW23_r20638: 16S ribosomal RNA [K01977]
* BSUW23_r20640: 16S ribosomal RNA [K01977]
* BSUW23_r20642: 16S ribosomal RNA [K01977]
* BSUW23_r20658: 23S ribosomal RNA [K01980]
* BSUW23_r20648: 23S ribosomal RNA [K01980]
* BSUW23_r20662: 23S ribosomal RNA [K01980]
* BSUW23_r20652: 23S ribosomal RNA [K01980]
* BSUW23_r20650: 23S ribosomal RNA [K01980]
* BSUW23_r20660: 23S ribosomal RNA [K01980]
* BSUW23_r20654: 23S ribosomal RNA [K01980]
* BSUW23_r20656: 23S ribosomal RNA [K01980]
* BSUW23_r20622: 5S ribosomal RNA [K01985]
* BSUW23_r20626: 5S ribosomal RNA [K01985]
* BSUW23_r20620: 5S ribosomal RNA [K01985]
* BSUW23_r20630: 5S ribosomal RNA [K01985]
* BSUW23_r20618: 5S ribosomal RNA [K01985]
* BSUW23_r20616: 5S ribosomal RNA [K01985]
* BSUW23_r20624: 5S ribosomal RNA [K01985]
* BSUW23_r20628: 5S ribosomal RNA [K01985]
